One subsystem of AGORA2 Escherichia coli P0302293 2, a genome-scale metabolic model of Escherichia coli P0302293 2, version 2.01: 30 reactions and 21 genes.

1. 3-deoxy-D-manno-octulosonic-acid 8-phosphate synthease, reversible, EC 2.5.1.55
   D-Arabinose 5-phosphate + H2O + Phosphoenolpyruvate ⇌ 3-Deoxy-D-manno-octulosonate 8-phosphate + phosphate  (cytosol)
   Genes: ECP03022932_RS17520

2. 3-deoxy-manno-octulosonate-8-phosphatase, EC 3.1.3.45
   H2O + 3-Deoxy-D-manno-octulosonate 8-phosphate → 3-Deoxy-D-manno-2-octulosonate + phosphate  (cytosol)
   Genes: ECP03022932_RS07030

3. 3-deoxy-manno-octulosonate cytidylyltransferase, EC 2.7.7.38
   CTP + 3-Deoxy-D-manno-2-octulosonate → CMP-3-deoxy-D-manno-octulosonate + Diphosphate  (cytosol)
   Genes: ECP03022932_RS19095

4. 3-deoxy-D-manno-octulosonic acid transferase, EC 2.4.99.13
   CMP-3-deoxy-D-manno-octulosonate + KDO-lipid IV(A) ⇌ CMP + H+ + KDO(2)-lipid IV(A)  (cytosol)

5. Endotoxin Synthesis (lauroyl transferase), EC 2.3.1.-
   Dodecanoyl-ACP (n-C12:0ACP) + KDO(2)-lipid IV(A) → acyl carrier protein + KDO(2)-lipid IV(A) with laurate  (cytosol)
   Genes: ECP03022932_RS11525 or ECP03022932_RS18465 or ECP03022932_RS14150

6. Endotoxin Synthesis (myristoyl transferase), EC 2.3.1.-
   KDO(2)-lipid IV(A) with laurate + Myristoyl-ACP (n-C14:0ACP) → acyl carrier protein + KDO(2)-lipid (A)  (cytosol)

7. heptosyltransferase I (LPS core synthesis), EC 2.4.1.-
   ADP-L-glycero-D-manno-heptose + KDO(2)-lipid (A) → ADP + H+ + heptosyl-kdo2-lipidA  (cytosol)
   Genes: ECP03022932_RS04875

8. heptosyltransferase II (LPS core synthesis), EC 2.4.1.-
   ADP-L-glycero-D-manno-heptose + heptosyl-kdo2-lipidA → ADP + H+ + heptosyl-heptosyl-kdo2-lipidA  (cytosol)
   Genes: ECP03022932_RS04880

9. LPS heptose kinase I (LPS core synthesis), EC 2.7.1.166
   ATP + heptosyl-heptosyl-kdo2-lipidA → ADP + H+ + phospho-heptosyl-heptosyl-kdo2-lipidA  (cytosol)
   Genes: ECP03022932_RS04840

10. heptosyltransferase III (LPS core synthesis), EC 2.4.1.-
   ADP-L-glycero-D-manno-heptose + phospho-heptosyl-heptosyl-kdo2-lipidA → ADP + H+ + heptosyl-phospho-heptosyl-heptosyl-kdo2-lipidA  (cytosol)
   Genes: ECP03022932_RS04830

11. LPS heptose kinase II (LPS core synthesis), EC 2.7.1.167
   ATP + heptosyl-phospho-heptosyl-heptosyl-kdo2-lipidA → ADP + H+ + phospho-heptosyl-phospho-heptosyl-heptosyl-kdo2-lipidA  (cytosol)
   Genes: ECP03022932_RS04855

12. 3-deoxy-D-manno-octulosonic acid transferase III (LPS core biosynthesis), EC 2.4.99.12
   CMP-3-deoxy-D-manno-octulosonate + phospho-heptosyl-phospho-heptosyl-heptosyl-kdo2-lipidA → CMP + H+ + kdo-phospho-heptosyl-phospho-heptosyl-heptosyl-kdo2-lipidA  (cytosol)

13. rhamnosyltransferase I (LPS core biosynthesis), EC 2.4.1.-
   dTDP-L-rhamnose + kdo-phospho-heptosyl-phospho-heptosyl-heptosyl-kdo2-lipidA → dTDP + H+ + inner core oligosaccharide lipid A (E coli)  (cytosol)

14. glucosyltransferase I (LPS core synthesis), EC 2.4.1.-
   inner core oligosaccharide lipid A (E coli) + UDPglucose → glucosyl-inner core oligosaccharide lipid A + H+ + UDP  (cytosol)
   Genes: ECP03022932_RS04835

15. galactosyltransferase I (LPS core synthesis), EC 2.4.1.-
   glucosyl-inner core oligosaccharide lipid A + UDPglucose → galactosyl-glucosyl-inner core oligosaccharide lipid A + H+ + UDP  (cytosol)

16. glucosyltransferase II (LPS core synthesis), EC 2.4.1.-
   galactosyl-glucosyl-inner core oligosaccharide lipid A + UDPglucose → glucosyl-galactosyl-glucosyl-inner core oligosaccharide lipid A + H+ + UDP  (cytosol)

17. glucosyltransferase III (LPS core synthesis), EC 2.4.1.-
   glucosyl-galactosyl-glucosyl-inner core oligosaccharide lipid A + UDPglucose → glucosyl-glucosyl-galactosyl-glucosyl-inner core oligosaccharide lipid A + H+ + UDP  (cytosol)
   Genes: ECP03022932_RS04860

18. heptosyltransferase IV (LPS core synthesis), EC 2.4.1.56
   ADP-L-glycero-D-manno-heptose + glucosyl-glucosyl-galactosyl-glucosyl-inner core oligosaccharide lipid A → ADP + core oligosaccharide lipid A + H+  (cytosol)

19. 3-deoxy-D-manno-octulosonic acid transferase, EC 2.4.99.12
   CMP-3-deoxy-D-manno-octulosonate + 2,3,23-Tetrakis(beta-hydroxymyristoyl)-D-glucosaminyl-1,6-beta-D-glucosamine 1,4-bisphosphate → CMP + H+ + KDO-lipid IV(A)  (cytosol)

20. sedoheptulose 7-phosphate isomerase (reversible), EC 5.3.1.-
   Sedoheptulose 7-phosphate ⇌ D-Glycero-D-manno-heptose 7-phosphate  (cytosol)

21. D-glycero-D-manno-heptose 7-phosphate kinase, EC 2.7.1.167, 2.7.7.70
   ATP + D-Glycero-D-manno-heptose 7-phosphate → ADP + D-Glycero-D-manno-heptose 1,7-bisphosphate + H+  (cytosol)

22. D-glycero-D-manno-heptose 1,7-bisphosphate phosphatase, EC 3.1.3.82, 3.1.3.83
   D-Glycero-D-manno-heptose 1,7-bisphosphate + H2O → D-Glycero-D-manno-heptose 1-phosphate + phosphate  (cytosol)
   Genes: ECP03022932_RS22910

23. D-glycero-D-manno-hepose 1-phosphate adenyltransferase, EC 2.7.1.167, 2.7.7.70
   ATP + D-Glycero-D-manno-heptose 1-phosphate + H+ → ADP-D-glycero-D-manno-heptose + Diphosphate  (cytosol)

24. ADP-D-glycero-D-manno-heptose epimerase, EC 5.1.3.20
   ADP-D-glycero-D-manno-heptose → ADP-L-glycero-D-manno-heptose  (cytosol)
   Genes: ECP03022932_RS04885

25. dTDP-4-dehydrorhamnose reductase, reversible, EC 1.1.1.133
   dTDP-4-dehydro-6-deoxy-L-mannose(2-) + H+ + NADPH ⇌ dTDP-L-rhamnose + NADP+  (cytosol)
   Genes: ECP03022932_RS13035

26. UDP-3-O-acetylglucosamine deacetylase, EC 3.5.1.108
   H2O + UDP-3-O-(3-hydroxytetradecanoyl)-N-acetylglucosamine → Acetate + UDP-3-O-(3-hydroxytetradecanoyl)-D-glucosamine  (cytosol)
   Genes: ECP03022932_RS23425

27. UDP-3-O-(3-hydroxymyristoyl)glucosamine acyltransferase, EC 2.3.1.191
   (R)-3-Hydroxytetradecanoyl-[acyl-carrier protein] + UDP-3-O-(3-hydroxytetradecanoyl)-D-glucosamine → acyl carrier protein + H+ + UDP-2,3-bis(3-hydroxytetradecanoyl)glucosamine  (cytosol)
   Genes: ECP03022932_RS23030

28. Lipid A disaccaride synthase, EC 2.4.1.182
   2,3-Bis(3-hydroxytetradecanoyl)-beta-D-glucosaminyl 1-phosphate + UDP-2,3-bis(3-hydroxytetradecanoyl)glucosamine → H+ + Lipid A Disaccharide + UDP  (cytosol)
   Genes: ECP03022932_RS23015

29. Tetraacyldisaccharide 4kinase, EC 2.7.1.130
   ATP + Lipid A Disaccharide → ADP + H+ + 2,3,23-Tetrakis(beta-hydroxymyristoyl)-D-glucosaminyl-1,6-beta-D-glucosamine 1,4-bisphosphate  (cytosol)
   Genes: ECP03022932_RS19110

30. UDP-sugar hydrolase, EC 3.6.1.45
   H2O + UDP-2,3-bis(3-hydroxytetradecanoyl)glucosamine → 2 H+ + 2,3-Bis(3-hydroxytetradecanoyl)-beta-D-glucosaminyl 1-phosphate + UMP  (cytosol)
   Genes: ECP03022932_RS21165

Subsystem: Lipopolysaccharide biosynthesis